Glycolysis and Gluconeogenesis in Gluconobacter oxydans 621H
Subsystem of Gluconobacter_oxydans_621H_SEED_model (yw595/SEED), a genome-scale metabolic model of Gluconobacter oxydans 621H. It holds 5 reactions and 5 genes.

1. D-Glyceraldehyde-3-phosphate:NAD+ oxidoreductase(phosphorylating), EC 1.2.1.13
   NAD + Phosphate + Glyceraldehyde3-phosphate <=> NADH + 1,3-Bisphospho-D-glycerate  (cytosol)
   Genes: peg.487

2. ATP:3-phospho-D-glycerate 1-phosphotransferase, EC 2.7.2.3
   ATP + H+ + 3-Phosphoglycerate <=> ADP + 1,3-Bisphospho-D-glycerate  (cytosol)
   Genes: peg.486

3. 2-Phospho-D-glycerate 2,3-phosphomutase, EC 5.4.2.4
   2-Phospho-D-glycerate <=> 3-Phosphoglycerate  (cytosol)
   Genes: peg.314

4. 2-Phospho-D-glycerate hydro-lyase, EC 4.2.1.11
   2-Phospho-D-glycerate <=> H2O + Phosphoenolpyruvate  (cytosol)
   Genes: peg.2213

5. D-Fructose-1,6-bisphosphate 1-phosphohydrolase, EC 3.1.3.11
   H2O + D-fructose-1,6-bisphosphate => Phosphate + H+ + D-fructose-6-phosphate  (cytosol)
   Genes: peg.1459